Pathway: Non-homologous end-joining - Bacillus sp. WP8
KEGG pathway bacw03450
Organism: Bacillus sp. WP8 (Prokaryotes > Bacteria > Bacilli > Bacillus)
The steps and any description are KEGG's general ones. This genome's genes are matched to them by orthology.
Class: Genetic Information Processing > Replication and repair

## Genes
* QR42_08525: DNA repair protein [K10979]
* QR42_08520: ATP-dependent DNA ligase [K01971; EC 6.5.1.1]
